Terpenoid backbone biosynthesis in Homo sapiens
Subsystem of ecModel (SysBioChalmers/EnzymeConstrained_humanModels), a genome-scale metabolic model of Homo sapiens. It holds 21 reactions and 15 genes.

- acetoacetyl-CoA + acetyl-CoA + H2O → pmet_HMR_1573 in the mitochondria. (arm), encoded by HMGCS1 or HMGCS2.
- 0.0066613 prot_Q01581 [extracellular] + pmet_HMR_1573 [mitochondria] → CoA [mitochondria] + H+ [mitochondria] + HMG-CoA [mitochondria]. (No1), encoded by HMGCS1.
- 0.0066613 prot_P54868 [extracellular] + pmet_HMR_1573 [mitochondria] → CoA [mitochondria] + H+ [mitochondria] + HMG-CoA [mitochondria]. (No2), encoded by HMGCS2.
- farnesyl-PP + 7 isopentenyl-pPP → pmet_HMR_6901 in the cytosol. (arm), encoded by PDSS1 or PDSS2.
- pmet_HMR_6901 [cytosol] + 2.4155e-05 prot_Q5T2R2 [extracellular] → all-trans-decaprenyl-diphosphate [cytosol] + 7 PPi [cytosol]. (No1), encoded by PDSS1.
- pmet_HMR_6901 [cytosol] + 2.4155e-05 prot_Q86YH6 [extracellular] → all-trans-decaprenyl-diphosphate [cytosol] + 7 PPi [cytosol]. (No2), encoded by PDSS2.
- 4-hydroxybenzoate [mitochondria] + all-trans-decaprenyl-diphosphate [mitochondria] + 0.036619 prot_Q96H96 [extracellular] → 3-decaprenyl-4-hydroxybenzoate [mitochondria] + PPi [mitochondria]. (No1), encoded by COQ2.
- 3-decaprenyl-4-hydroxybenzoate [mitochondria] + H+ [mitochondria] + NADPH [mitochondria] + O2 [mitochondria] + 1.177e-05 prot_Q9Y2Z9 [extracellular] → 3,4-dihydroxy-5-all-trans-decaprenylbenzoate [mitochondria] + H2O [mitochondria] + NADP+ [mitochondria]. (No1), encoded by COQ6.
- 3,4-dihydroxy-5-all-trans-decaprenylbenzoate [mitochondria] + SAM [mitochondria] + 3.1566e-06 prot_Q9NZJ6 [extracellular] → 3-methoxy-4-hydroxy-5-all-trans-decaprenylbenzoate [mitochondria] + H+ [mitochondria] + SAH [mitochondria]. (No1), encoded by COQ3.
- 3-methoxy-4-hydroxy-5-all-trans-decaprenylbenzoate + H+ → 2-methoxy-6-(all-trans-decaprenyl)phenol + CO2 in the mitochondria. HMR_6906 (EC 4.1.1.-), no gene assigned.
- 2-methoxy-6-(all-trans-decaprenyl)phenol [mitochondria] + 3 H+ [mitochondria] + NADPH [mitochondria] + O2 [mitochondria] + 1.177e-05 prot_Q9Y2Z9 [extracellular] → 2-methoxy-6-all trans-decaprenyl-2-methoxy-1,4-benzoquinol [mitochondria] + H2O [mitochondria] + NADP+ [mitochondria]. (No1), encoded by COQ6.
- 2-methoxy-6-all trans-decaprenyl-2-methoxy-1,4-benzoquinol [mitochondria] + SAM [mitochondria] + 3.1566e-06 prot_Q5HYK3 [extracellular] → 6-methoxy-3-methyl-2-all-trans-decaprenyl-1,4-benzoquinol [mitochondria] + H+ [mitochondria] + SAH [mitochondria]. (No1), encoded by COQ5.
- 6-methoxy-3-methyl-2-all-trans-decaprenyl-1,4-benzoquinol [mitochondria] + H+ [mitochondria] + NADPH [mitochondria] + O2 [mitochondria] + 1.177e-05 prot_Q99807 [extracellular] → 3-demethylubiquinol-10 [mitochondria] + H2O [mitochondria] + NADP+ [mitochondria]. (No1), encoded by COQ7.
- 3-demethylubiquinol-10 [mitochondria] + SAM [mitochondria] + 3.1566e-06 prot_Q9NZJ6 [extracellular] → 2 H+ [mitochondria] + SAH [mitochondria] + ubiquinol [mitochondria]. (No1), encoded by COQ3.
- H+ [cytosol] + NADH [cytosol] + phylloquinone [cytosol] + 1.4468e-06 prot_P15559 [extracellular] → NAD+ [cytosol] + phylloquinol [cytosol]. (No1), encoded by NQO1.
- cysteine → L-cysteine + H2O in the cytosol. HMR_7165, no gene assigned.
- L-cysteine [cytosol] + farnesyl-PP [cytosol] + 0.00042088 prot_P49354 [extracellular] + 0.00042088 prot_P49356 [extracellular] → PPi [cytosol] + S-farnesyl-protein [cytosol]. (No1), encoded by FNTA and FNTB.
- H2O [cytosol] + S-farnesyl-protein [cytosol] + 1.7841e-06 prot_O75844 [extracellular] → S-farnesyl-L-cysteine [cytosol]. (No1), encoded by ZMPSTE24.
- S-farnesyl-L-cysteine [cytosol] + SAM [cytosol] + 0.00022222 prot_O60725 [extracellular] → S-farnesyl-L-cysteine-methyl ester [cytosol] + H+ [cytosol] + SAH [cytosol]. (No1), encoded by ICMT.
- S-farnesyl-L-cysteine-methyl ester + H2O → farnesylcysteine in the cytosol. HMR_7169, no gene assigned.
- farnesylcysteine [cytosol] + H2O [cytosol] + O2 [cytosol] + 2.0886 prot_Q9UHG3 [extracellular] → 2-trans,6-trans-farnesal [cytosol] + cysteine [cytosol] + H2O2 [cytosol]. (No1), encoded by PCYOX1.